One subsystem of EMBL GEMs Sinorhizobium fredii HH103, a genome-scale metabolic model of Sinorhizobium fredii HH103: 11 reactions and 16 genes.
The model file names no subsystems; reactions are grouped by the subsystem or pathway that their identifiers have in BiGG, VMH, KEGG or MetaCyc, so a group may be only a fragment of its pathway.

1. 4 hydroxybenzoate NADPHoxygen oxidoreductase  3 hydroxylating, EC 1.14.13.33
   4-Hydroxybenzoate + H+ + NADPH + O2 => H2O + NADP+ + 3,4-Dihydroxybenzoate  (cytosol)
   Genes: WP_014331908.1

2. Protocatechuate 3 4 dioxygenase, EC 1.13.11.3
   O2 + 3,4-Dihydroxybenzoate => 2 H+ + Cis,cis-Butadiene-1,2,4-tricarboxylate  (cytosol)
   Genes: WP_014331233.1 and WP_014331234.1

3. MUCCY kt, EC 5.5.1.2
   H+ + Cis,cis-Butadiene-1,2,4-tricarboxylate => 4-Carboxymuconolactone  (cytosol)
   Genes: WP_014331235.1

4. 4CMLCL kt, EC 4.1.1.44
   H+ + 4-Carboxymuconolactone => CO2 + 5-Oxo-4,5-dihydrofuran-2-acetate  (cytosol)
   Genes: WP_014331232.1

5. Mucolactone isomerase, EC 5.3.3.4
   Mucolactone <=> 5-Oxo-4,5-dihydrofuran-2-acetate  (cytosol)
   Genes: WP_014330446.1

6. 3-oxoadipate enol-lactone hydrolase, EC 3.1.1.24
   H2O + 5-Oxo-4,5-dihydrofuran-2-acetate => H+ + 3-Oxoadipate  (cytosol)
   Genes: WP_014330453.1 or WP_037453852.1

7. Benzoate 1,2-dioxygenase, EC 1.14.12.10
   H+ + NADH + O2 + Benzoate => NAD+ + Cis-1,2-Dihydroxycyclohexa-3,5-diene-1-carboxylate  (cytosol)
   Genes: (WP_014330449.1 and WP_014330450.1) or (WP_014330448.1 and WP_014330449.1 and WP_014330450.1)

8. 1,2-dihydrodihydroxybenzoate dehydrogenase, EC 1.3.1.25
   NAD+ + Cis-1,2-Dihydroxycyclohexa-3,5-diene-1-carboxylate => CO2 + NADH + Catechol  (cytosol)
   Genes: WP_014330451.1

9. Catechol 1,2-dioxygenase;, EC 1.13.11.1
   O2 + Catechol => 2 H+ + Cis,cis-Muconate  (cytosol)
   Genes: WP_037399232.1

10. Muconate cycloisomerase, EC 5.5.1.1
   H+ + Cis,cis-Muconate <=> Mucolactone  (cytosol)
   Genes: WP_014330445.1 or WP_014331045.1

11. Dehydroshikimate dehydratase, EC 4.2.1.118
   3-Dehydroshikimate => H2O + 3,4-Dihydroxybenzoate  (cytosol)
   Genes: WP_014332905.1

Subsystem: Aromatic Compounds Degradation, B Ketoadipate pathway